1598.864 (emmamglass/ProbioticsAndWomensHealth): Sulfur metabolism
Organism: Limosilactobacillus reuteri
5 reactions and 5 genes.
The model file names no subsystems; reactions are grouped by the subsystem or pathway that their identifiers have in BiGG, VMH, KEGG or MetaCyc, so a group may be only a fragment of its pathway.
Identifiers like lre:Lreu_0829 are KEGG genes, often of other species, which seem to stand in for this genome's matching genes.

reaction | equation | compartment | EC | gene rule | PMID
Phosphoadenylyl-Sulfate Reductase (Thioredoxin) | 3-phosphoadenylylsulfate + trdrd <=> Adenosine 3-5-bisphosphate + H+ + Sulfite + trdox | cytosol | 1.8.4.8 | lre:Lreu_0829 | -
alkanesulfonate, reduced-FMN:oxygen oxidoreductase | Alkanesulfonate + O2 + FMNH2 <=> H2O + FMN + Sulfite + RCHO | cytosol | 1.14.14.5 | ter:Tery_3252 | -
3'-Phospho-5'-Adenylyl Sulfate 3'-Phosphohydrolase | H2O + 3-phosphoadenylylsulfate => Phosphate + APS | cytosol | 3.1.3.7 | lre:Lreu_0531 or tmp:F9Y86_03020 or roc:HF520_08895 | -
L-Homocysteine Hydrogen-Sulfide-Lyase (Deaminating; 2-Oxobutanoate-Forming) | H2O + Homocysteine => NH3 + H+ + 2-Oxobutyrate + H2S | cytosol | 4.4.1.2 | - | -
rxn40040_c | 5 H2O + 8 Cytochrome c3+ + H2S2O3 <=> 2 Sulfate + 11 H+ + 8 Cytochrome c2+ | cytosol | - | - | -